# Novobiocin biosynthesis - Streptococcus suis BM407 (serotype 2)
KEGG pathway ssb00401
Organism: Streptococcus suis BM407 (serotype 2) (Prokaryotes > Bacteria > Bacilli > Streptococcus)
Projected from a reference pathway through KEGG orthologs, so not all of it need apply to this organism.
Only part of this genome's gene assignments is listed here.
Class: Metabolism > Biosynthesis of other secondary metabolites

Reactions:
- L-Tyrosine <=> 3-(4-Hydroxyphenyl)pyruvate. L-Tyrosine + 2-Oxoglutarate <=> 3-(4-Hydroxyphenyl)pyruvate + L-Glutamate (R00734, EC 2.6.1.9). Catalysed by histidinol-phosphate aminotransferase: hisC (SSUBM407_1070).
- Prephenate => 3-(4-Hydroxyphenyl)pyruvate. Prephenate + NAD+ <=> 3-(4-Hydroxyphenyl)pyruvate + CO2 + NADH + H+ (R01728, EC 1.3.1.12). Catalysed by prephenate dehydrogenase: tyrA (SSUBM407_0691).
